A KEGG organism pathway
Organism: Mycobacterium tuberculosis 7199-99 (Prokaryotes > Bacteria > Actinomycetota > Mycobacterium)
Projected from a reference pathway through KEGG orthologs, so not all of it need apply to this organism.
Only part of this genome's gene assignments is listed here.

Reaction sequence 1
1) Sulfate => Adenylyl sulfate. ATP + Sulfate <=> Diphosphate + Adenylyl sulfate (R00529, EC 2.7.7.4). Catalysed by bifunctional enzyme CysN/CysC: MT7199_1315; sulfate adenylyltransferase subunit 2: MT7199_1314.
2) Adenylyl sulfate => 3'-Phosphoadenylyl sulfate. ATP + Adenylyl sulfate <=> ADP + 3'-Phosphoadenylyl sulfate (R00509, EC 2.7.1.25). Catalysed by bifunctional enzyme CysN/CysC: MT7199_1315.
3) 3'-Phosphoadenylyl sulfate => Sulfite. Thioredoxin + 3'-Phosphoadenylyl sulfate <=> Thioredoxin disulfide + Sulfite + Adenosine 3',5'-bisphosphate (R02021, EC 1.8.4.8). Catalysed by phosphoadenosine phosphosulfate reductase: MT7199_2423.
4) Sulfite => Hydrogen sulfide. Hydrogen sulfide + 6 Oxidized ferredoxin + 3 H2O <=> Sulfite + 6 Reduced ferredoxin + 6 H+ (R00859, EC 1.8.7.1). Catalysed by sulfite reductase (ferredoxin): sirA (MT7199_2422).

Further reactions
- Hydrogen sulfide => L-Cysteine. O-Acetyl-L-serine + Hydrogen sulfide <=> L-Cysteine + Acetate (R00897, EC 2.5.1.47). Catalysed by cysteine synthase: MT7199_2365, MT7199_3748.

The pathway described above: Sulfur cycle - Mycobacterium tuberculosis 7199-99
KEGG pathway mtub01320
Class: Pathway map

Modules complete in this genome
- Cysteine biosynthesis, serine => cysteine (M00021)
- Assimilatory sulfate reduction, sulfate => H2S (M00176)
